One subsystem of Generated by homology with MetaCyc database (JunGeng/Microbiota-D3), a genome-scale metabolic model of Clostridium sp. HGF2: 7 reactions and 15 genes.

- butan-1-ol + NAD+ <=> butan-1-al + NADH + H+ in the system. butanol dehydrogenase;butyraldehyde reductase, encoded by WP_008816998.1 or WP_008817537.1 or WP_008818492.1 or WP_009269617.1 or WP_009269781.1 or WP_009589163.1. Rhea 33199; KEGG R03544.
- butan-1-ol + NADP+ <=> butan-1-al + NADPH + H+ in the system. butanal reductase;butanal reducatase;butanol dehydrogenase (EC 1.1.1.2), encoded by WP_008817884.1 or WP_009588498.1. KEGG R03545.
- butanoyl-CoA + ETF-Oxidized + H+ <=> crotonyl-CoA + ETF-Reduced in the system. butyryl-CoA dehydrogenase;butanoyl-CoA dehydrogenase (EC 1.3.8.1), encoded by WP_002611453.1 or WP_008819254.1. PMID 13130521, 13319294, 13130522, 7601336. Rhea 24006; KEGG R01178.
- (S)-3-hydroxybutanoyl-CoA <=> crotonyl-CoA + H2O in the system. crotonyl-CoA hydratase;(S)-3-hydroxybutanoyl-CoA hydratase;crotonase;(S)-3-hydroxybutanoyl-CoA hydro-lyase (crotonoyl-CoA-forming);3-hydroxybutyryl-CoA dehydratase (EC 4.2.1.150), encoded by WP_008819291.1. Rhea 26561; KEGG R03026.
- CoA + 2 Oxidized-ferredoxins + pyruvate <=> acetyl-CoA + CO2 + H+ + 2 Reduced-ferredoxins in the system. pyruvate synthase;pyruvate:ferredoxin oxidoreductase;pyruvate ferredoxin oxidoreductase;pyruvate-ferredoxin oxidoreductase (EC 1.2.7.1), encoded by WP_002608271.1. Rhea 12768; KEGG R01196.
- 2 acetyl-CoA <=> acetoacetyl-CoA + CoA in the system. acetyl-CoA C-acetyltransferase;acetoacetyl-CoA thiolase;acetyl-CoA acetyltransferase;acetoacetyl-CoA beta-ketothiolase (EC 2.3.1.9), encoded by WP_008819294.1 or WP_008819296.1. Rhea 21039; KEGG R00238.
- NAD+ + (S)-3-hydroxybutanoyl-CoA <=> acetoacetyl-CoA + NADH + H+ in the system. (S)-3-hydroxybutyryl-CoA dehydrogenase;hydroxybutyryl-coA dehydrogenase;(S)-3-hydroxybutanoyl-CoA dehydrogeanse (EC 1.1.1.35), encoded by WP_008819292.1. Rhea 30802; KEGG R01975.

Subsystem: pyruvate fermentation to butanol I